Steroid metabolism in Homo sapiens
Subsystem of matlab (sysbiolux/ISB705MetabolicNetworkModeling), a genome-scale metabolic model of Homo sapiens. It holds 17 reactions and 21 genes.

- H2O + Estrone sulfate => Hydrogen Ion + Estrone + Sulfate in the cytosol. Steryl-Sulfatase (EC 3.1.6.2), encoded by STS.
- Hydrogen Ion + NADPH + Estrone <=> NADP + Estradiol in the cytosol. Testicular 17-Beta-Hydroxysteroid Dehydrogenase (EC 1.1.1.51, 1.1.1.62), encoded by HSD17B1 or HSD17B8.
- H2O + Cholesterol sulfate <=> Hydrogen Ion + Cholesterol + Sulfate in the cytosol. Steryl-Sulfatase (EC 3.1.6.2), encoded by STS.
- Phosphoadenosine phosphosulfate + Cholesterol => Hydrogen Ion + "Adenosine 3',5'-diphosphate" + Cholesterol sulfate in the cytosol. Steroid Sulfotransferase (EC 2.8.2.2), encoded by SULT2B1 or SULT1A3.
- Bilirubin + Uridine diphosphate glucuronic acid <=> Mono(Glucosyluronic Acid)Bilirubin + Uridine 5'-diphosphate in the endoplasmic reticulum. "UDP-Glucuronosyltransferase 1-10 Precursor, Microsomal" (EC 2.4.1.17), encoded by UGT1A8.
- Bilirubin + 2 Uridine diphosphate glucuronic acid => Bilirubin diglucuronide + 2 Uridine 5'-diphosphate in the endoplasmic reticulum. "UDP-Glucuronosyltransferase 1-10 Precursor, Microsomal" (EC 2.4.1.95), encoded by UGT1A10 or UGT1A8 or UGT1A6 or UGT1A5 or UGT1A9 or UGT1A1 or UGT1A3 or UGT1A7 or UGT1A4.
- NAD + Dehydroepiandrosterone => Hydrogen Ion + NADH + Androstenedione in the endoplasmic reticulum. 3 Beta-Hydroxysteroid Dehydrogenase/Delta 5->4-Isomerase Type I (EC 5.3.3.1), encoded by HSD3B2.
- Hydrogen Ion + NADH + Androstenedione => NAD + Testosterone in the endoplasmic reticulum. 17-Beta-Hydroxysteroid Dehydrogenase (EC 1.1.1.51), encoded by HSD17B2.
- NADPH + 2 Oxygen + Testosterone => NADP + 2 H2O + Estradiol + Formic acid in the endoplasmic reticulum. Aromatase, encoded by CYP19A1 or CYP19A1.
- Hydrogen Ion + NADPH + Testosterone => Dihydrotestosterone + NADP in the endoplasmic reticulum. 3-Oxo-5-Alpha-Steroid 4-Dehydrogenase (EC 1.3.1.3), encoded by SRD5A2 or SRD5A1.
- NADPH + 2 Oxygen + Androstenedione => NADP + 2 H2O + Estrone + Formic acid in the endoplasmic reticulum. Aromatase, encoded by CYP19A1 or CYP19A1.
- Hydrogen Ion + NADPH + Androstenedione => NADP + Androstanedione in the endoplasmic reticulum. 3-Oxo-5-Alpha-Steroid 4-Dehydrogenase (EC 1.3.1.22), encoded by SRD5A1 or SRD5A2.
- Hydrogen Ion + NADH + Androstanedione <=> Androsterone + NAD in the endoplasmic reticulum. 3 Alpha-Hydroxysteroid Dehydrogenase (Type 3) (EC 1.1.1.50), encoded by AKR1C4.
- Androsterone + Hydrogen Ion + NADPH + 1.5 Oxygen => NADP + 2 H2O + 16a-Hydroxydehydroisoandrosterone in the endoplasmic reticulum. 17-Beta-Hydroxysteroid Dehydrogenase (Type 7), encoded by HSD17B7.
- Hydrogen Ion + NADH + 16a-Hydroxydehydroisoandrosterone => H2O + NAD + Androstanedione in the endoplasmic reticulum. 3 Beta-Hydroxysteroid Dehydrogenase Type 1, encoded by HSD3B2.
- Hydrogen Ion + NADH + 16a-Hydroxyestrone => Estriol + NAD in the endoplasmic reticulum. ESTR2r, no gene assigned.
- H2O + Dehydroepiandrosterone sulfate => Hydrogen Ion + Sulfate + Dehydroepiandrosterone in the cytosol. Steryl-Sulfatase (EC 3.1.6.2), encoded by STS.